Fatty acid degradation in Streptomyces albus J1074
Subsystem of KEGG-1 (Salb-GEM), a genome-scale metabolic model of Streptomyces albus J1074. It holds 32 reactions and 46 genes.

- 2 Acetyl-CoA <-> CoA + Acetoacetyl-CoA in the system. Acetyl-CoA:acetyl-CoA C-acetyltransferase (EC 2.3.1.9), encoded by WP_003950907.1 or WP_003950198.1 or WP_003952132.1 or WP_003950367.1 or WP_008404371.1 or WP_003948782.1. Included by getKEGGModelFromOrganism (using HMMs)
- NAD+ + (S)-3-Hydroxybutanoyl-CoA <-> NADH + H+ + Acetoacetyl-CoA in the system. (S)-3-Hydroxybutanoyl-CoA:NAD+ oxidoreductase (EC 1.1.1.35), encoded by WP_003950892.1 or WP_003950196.1 or WP_003952055.1 or WP_003951578.1 or WP_003950965.1 or WP_003948346.1 or WP_003950197.1. Included by getKEGGModelFromOrganism (using HMMs)
- FAD + Butanoyl-CoA <-> Crotonoyl-CoA + FADH2 in the system. butanoyl-CoA:electron-transfer flavoprotein 2,3-oxidoreductase (EC 1.3.3.6, 1.3.8.1, 1.3.8.7, 1.3.99.-), encoded by WP_003946657.1 or WP_037629850.1 or WP_003950402.1 or WP_010640555.1 or WP_015508183.1 or WP_003951892.1 or WP_003952195.1 or WP_003948164.1 or WP_003946789.1 or WP_003952053.1 or WP_003951772.1 or WP_003950076.1 or WP_003947252.1. Included by getKEGGModelFromOrganism (using HMMs)
- (S)-3-Hydroxybutanoyl-CoA <-> H2O + Crotonoyl-CoA in the system. (S)-3-hydroxybutanoyl-CoA hydro-lyase (EC 4.2.1.17), encoded by WP_003950892.1 or WP_003950196.1 or WP_003952055.1 or WP_003951578.1 or WP_003952017.1 or WP_015506712.1 or WP_003952196.1 or WP_003950965.1 or WP_003948346.1 or WP_003950078.1 or WP_003950197.1 or WP_003952073.1 or WP_003947401.1. Included by getKEGGModelFromOrganism (using HMMs)
- Acetyl-CoA + Butanoyl-CoA <-> CoA + 3-Oxohexanoyl-CoA in the system. butanoyl-CoA:acetyl-CoA C-butanoyltransferase (EC 2.3.1.9, 2.3.1.16), encoded by WP_003950907.1 or WP_003950198.1 or WP_003952132.1 or WP_003950367.1 or WP_008404371.1 or WP_003951579.1 or WP_003948782.1. Included by getKEGGModelFromOrganism (using HMMs)
- NAD+ + (S)-Hydroxyhexanoyl-CoA <-> NADH + H+ + 3-Oxohexanoyl-CoA in the system. (S)-hydroxyhexanoyl-CoA:NAD+ oxidoreductase (EC 1.1.1.35, 1.1.1.211), encoded by WP_003952055.1 or WP_003951578.1. Included by getKEGGModelFromOrganism (using HMMs)
- ATP + CoA + Hexadecanoic acid <-> Diphosphate + AMP + Palmitoyl-CoA in the system. Palmitate:CoA ligase (AMP-forming) (EC 6.2.1.3), encoded by WP_015507662.1 or WP_041826607.1 or WP_003947254.1 or WP_003947996.1 or WP_003947626.1 or WP_003951950.1 or WP_003948781.1 or WP_003952006.1. Included by getKEGGModelFromOrganism (using HMMs)
- FAD + Palmitoyl-CoA <-> FADH2 + trans-Hexadec-2-enoyl-CoA in the system. palmitoyl-CoA:electron-transfer flavoprotein 2,3-oxidoreductase (EC 1.3.3.6, 1.3.8.7, 1.3.8.8, 1.3.8.9), encoded by WP_003946657.1 or WP_037629850.1 or WP_003950402.1 or WP_010640555.1 or WP_015508183.1 or WP_003951892.1 or WP_003952195.1 or WP_003948164.1 or WP_003946789.1 or WP_003952053.1 or WP_003951772.1 or WP_003950076.1 or WP_003947252.1. Included by getKEGGModelFromOrganism (using HMMs)
- (S)-3-Hydroxyhexadecanoyl-CoA <-> H2O + trans-Hexadec-2-enoyl-CoA in the system. (S)-3-Hydroxyhexadecanoyl-CoA hydro-lyase (EC 4.2.1.17, 4.2.1.74), encoded by WP_003952055.1 or WP_003951578.1 or WP_003952017.1 or WP_003952196.1 or WP_003950965.1 or WP_003948346.1 or WP_003950078.1 or WP_003950197.1 or WP_003952073.1 or WP_003947401.1. Included by getKEGGModelFromOrganism (using HMMs)
- NAD+ + H+ + 2 Reduced rubredoxin <-> NADH + 2 Oxidized rubredoxin in the system. rubredoxin:NAD+ oxidoreductase (EC 1.18.1.1, 1.18.1.3, 1.18.1.4), encoded by WP_003947900.1 or WP_015508020.1 or WP_003951585.1. Included by getKEGGModelFromOrganism (using HMMs)
- FAD + Glutaryl-CoA -> CO2 + Crotonoyl-CoA + FADH2 in the system. glutaryl-CoA:electron-transfer flavoprotein 2,3-oxidoreductase (decarboxylating) (EC 1.3.8.6), encoded by WP_010640555.1 or WP_003947805.1. Included by getKEGGModelFromOrganism (using HMMs)
- (S)-3-Hydroxybutanoyl-CoA <-> (R)-3-Hydroxybutanoyl-CoA in the system. (S)-3-Hydroxybutanoyl-CoA 3-epimerase (EC 5.1.2.3), encoded by WP_003952055.1 or WP_003951578.1. Included by getKEGGModelFromOrganism (using HMMs)
- FAD + Octanoyl-CoA <-> FADH2 + trans-Oct-2-enoyl-CoA in the system. octanoyl-CoA:electron-transfer flavoprotein 2-oxidoreductase (EC 1.3.3.6, 1.3.8.7, 1.3.8.8, 1.3.99.-), encoded by WP_003946657.1 or WP_037629850.1 or WP_003950402.1 or WP_010640555.1 or WP_015508183.1 or WP_003951892.1 or WP_003952195.1 or WP_003948164.1 or WP_003946789.1 or WP_003952053.1 or WP_003951772.1 or WP_003950076.1 or WP_003947252.1. Included by getKEGGModelFromOrganism (using HMMs)
- (S)-3-Hydroxyoctanoyl-CoA <-> H2O + trans-Oct-2-enoyl-CoA in the system. (S)-Hydroxyoctanoyl-CoA hydro-lyase (EC 4.2.1.17, 4.2.1.74), encoded by WP_003952055.1 or WP_003951578.1 or WP_003952017.1 or WP_003952196.1 or WP_003950965.1 or WP_003948346.1 or WP_003950078.1 or WP_003950197.1 or WP_003952073.1 or WP_003947401.1. Included by getKEGGModelFromOrganism (using HMMs)
- Acetyl-CoA + Octanoyl-CoA <-> CoA + 3-Oxodecanoyl-CoA in the system. Octanoyl-CoA:acetyl-CoA C-acyltransferase (EC 2.3.1.16), encoded by WP_003950198.1 or WP_003952132.1 or WP_003950367.1 or WP_008404371.1 or WP_003951579.1 or WP_003948782.1. Included by getKEGGModelFromOrganism (using HMMs)
- FAD + Lauroyl-CoA <-> FADH2 + 2-trans-Dodecenoyl-CoA in the system. lauroyl-CoA:electron-transfer flavoprotein 2,3-oxidoreductase (EC 1.3.3.6, 1.3.8.7, 1.3.8.8, 1.3.99.-), encoded by WP_003946657.1 or WP_037629850.1 or WP_003950402.1 or WP_010640555.1 or WP_015508183.1 or WP_003951892.1 or WP_003952195.1 or WP_003948164.1 or WP_003946789.1 or WP_003952053.1 or WP_003951772.1 or WP_003950076.1 or WP_003947252.1. Included by getKEGGModelFromOrganism (using HMMs)
- (S)-3-Hydroxydodecanoyl-CoA <-> H2O + 2-trans-Dodecenoyl-CoA in the system. (S)-3-Hydroxydodecanoyl-CoA hydro-lyase (EC 4.2.1.17, 4.2.1.74), encoded by WP_003952055.1 or WP_003951578.1 or WP_003952017.1 or WP_003952196.1 or WP_003950965.1 or WP_003948346.1 or WP_003950078.1 or WP_003950197.1 or WP_003952073.1 or WP_003947401.1. Included by getKEGGModelFromOrganism (using HMMs)
- Acetyl-CoA + Lauroyl-CoA <-> CoA + 3-Oxotetradecanoyl-CoA in the system. Lauroyl-CoA:acetyl-CoA C-acyltransferase (EC 2.3.1.16), encoded by WP_003950198.1 or WP_003952132.1 or WP_003950367.1 or WP_008404371.1 or WP_003951579.1 or WP_003948782.1. Included by getKEGGModelFromOrganism (using HMMs)
- NAD+ + (S)-3-Hydroxytetradecanoyl-CoA <-> NADH + 3-Oxotetradecanoyl-CoA in the system. (S)-3-Hydroxytetradecanoyl-CoA:NAD+ oxidoreductase (EC 1.1.1.35, 1.1.1.211), encoded by WP_003952055.1 or WP_003951578.1. Included by getKEGGModelFromOrganism (using HMMs)
- FAD + Tetradecanoyl-CoA <-> FADH2 + trans-Tetradec-2-enoyl-CoA in the system. tetradecanoyl-CoA:electron-transfer flavoprotein 2,3-oxidoreductase (EC 1.3.3.6, 1.3.8.7, 1.3.8.8, 1.3.8.9), encoded by WP_003946657.1 or WP_037629850.1 or WP_003950402.1 or WP_010640555.1 or WP_015508183.1 or WP_003951892.1 or WP_003952195.1 or WP_003948164.1 or WP_003946789.1 or WP_003952053.1 or WP_003951772.1 or WP_003950076.1 or WP_003947252.1. Included by getKEGGModelFromOrganism (using HMMs)
- (S)-3-Hydroxytetradecanoyl-CoA <-> H2O + trans-Tetradec-2-enoyl-CoA in the system. (S)-3-Hydroxytetradecanoyl-CoA hydro-lyase (EC 4.2.1.17, 4.2.1.74), encoded by WP_003952055.1 or WP_003951578.1 or WP_003952017.1 or WP_003952196.1 or WP_003950965.1 or WP_003948346.1 or WP_003950078.1 or WP_003950197.1 or WP_003952073.1 or WP_003947401.1. Included by getKEGGModelFromOrganism (using HMMs)
- Acetyl-CoA + Tetradecanoyl-CoA <-> CoA + 3-Oxopalmitoyl-CoA in the system. myristoyl-CoA:acetylCoA C-myristoyltransferase (EC 2.3.1.16, 2.3.1.155), encoded by WP_003950198.1 or WP_003952132.1 or WP_003950367.1 or WP_008404371.1 or WP_003951579.1 or WP_003948782.1. Included by getKEGGModelFromOrganism (using HMMs)
- NAD+ + (S)-3-Hydroxyhexadecanoyl-CoA <-> NADH + H+ + 3-Oxopalmitoyl-CoA in the system. (S)-3-Hydroxyhexadecanoyl-CoA:NAD+ oxidoreductase (EC 1.1.1.35, 1.1.1.211), encoded by WP_003952055.1 or WP_003951578.1. Included by getKEGGModelFromOrganism (using HMMs)
- Oxygen + Fatty acid + [Reduced NADPH---hemoprotein reductase] -> H2O + [Oxidized NADPH---hemoprotein reductase] + alpha-Hydroxy fatty acid in the system. Fatty acid,reduced-flaboprotein:oxygen oxidoreductase (RH-hydroxylating or -epoxidizing) (EC 1.14.14.1), encoded by WP_003947188.1. Included by getKEGGModelFromOrganism (using HMMs)
- NAD+ + (S)-3-Hydroxydodecanoyl-CoA <-> NADH + H+ + 3-Oxododecanoyl-CoA in the system. (S)-3-hydroxydodecanoyl-CoA:NAD+ oxidoreductase (EC 1.1.1.35, 1.1.1.211), encoded by WP_003952055.1 or WP_003951578.1. Included by getKEGGModelFromOrganism (using HMMs)
- Acetyl-CoA + Decanoyl-CoA <-> CoA + 3-Oxododecanoyl-CoA in the system. Decanoyl-CoA:acetyl-CoA C-acyltransferase (EC 2.3.1.16), encoded by WP_003950198.1 or WP_003952132.1 or WP_003950367.1 or WP_008404371.1 or WP_003951579.1 or WP_003948782.1. Included by getKEGGModelFromOrganism (using HMMs)
- (S)-Hydroxydecanoyl-CoA <-> H2O + trans-Dec-2-enoyl-CoA in the system. (S)-Hydroxydecanoyl-CoA hydro-lyase (EC 4.2.1.17, 4.2.1.74), encoded by WP_003952055.1 or WP_003951578.1 or WP_003952017.1 or WP_003952196.1 or WP_003950965.1 or WP_003948346.1 or WP_003950078.1 or WP_003950197.1 or WP_003952073.1 or WP_003947401.1. Included by getKEGGModelFromOrganism (using HMMs)
- FAD + Decanoyl-CoA <-> FADH2 + trans-Dec-2-enoyl-CoA in the system. decanoyl-CoA:electron-transfer flavoprotein 2,3-oxidoreductase (EC 1.3.3.6, 1.3.8.7, 1.3.8.8, 1.3.99.-), encoded by WP_003946657.1 or WP_037629850.1 or WP_003950402.1 or WP_010640555.1 or WP_015508183.1 or WP_003951892.1 or WP_003952195.1 or WP_003948164.1 or WP_003946789.1 or WP_003952053.1 or WP_003951772.1 or WP_003950076.1 or WP_003947252.1. Included by getKEGGModelFromOrganism (using HMMs)
- NAD+ + (S)-3-Hydroxyoctanoyl-CoA <-> NADH + H+ + 3-Oxooctanoyl-CoA in the system. (S)-hydroxyoctanoyl-CoA:NAD+ oxidoreductase (EC 1.1.1.35, 1.1.1.211), encoded by WP_003952055.1 or WP_003951578.1. Included by getKEGGModelFromOrganism (using HMMs)
- Acetyl-CoA + Hexanoyl-CoA <-> CoA + 3-Oxooctanoyl-CoA in the system. Hexanoyl-CoA:acetyl-CoA C-acyltransferase (EC 2.3.1.16), encoded by WP_003950198.1 or WP_003952132.1 or WP_003950367.1 or WP_008404371.1 or WP_003951579.1 or WP_003948782.1. Included by getKEGGModelFromOrganism (using HMMs)
- (S)-Hydroxyhexanoyl-CoA <-> H2O + trans-Hex-2-enoyl-CoA in the system. (S)-Hydroxyhexanoyl-CoA hydro-lyase (EC 4.2.1.17, 4.2.1.74), encoded by WP_003952055.1 or WP_003951578.1 or WP_003952017.1 or WP_003952196.1 or WP_003950965.1 or WP_003948346.1 or WP_003950078.1 or WP_003950197.1 or WP_003952073.1 or WP_003947401.1. Included by getKEGGModelFromOrganism (using HMMs)
- FAD + Hexanoyl-CoA <-> FADH2 + trans-Hex-2-enoyl-CoA in the system. hexanoyl-CoA:electron-transfer flavoprotein 2,3-oxidoreductase (EC 1.3.3.6, 1.3.8.1, 1.3.8.7, 1.3.8.8), encoded by WP_003946657.1 or WP_037629850.1 or WP_003950402.1 or WP_010640555.1 or WP_015508183.1 or WP_003951892.1 or WP_003952195.1 or WP_003948164.1 or WP_003946789.1 or WP_003952053.1 or WP_003951772.1 or WP_003950076.1 or WP_003947252.1. Included by getKEGGModelFromOrganism (using HMMs)